Propanoate metabolism in Lactococcus garvieae 8831
Subsystem of AGORA2 Lactococcus garvieae 8831, a genome-scale metabolic model of Lactococcus garvieae 8831, version 2.01. It holds 7 reactions and 16 genes.
Reactions are grouped by the subsystem they have in other AGORA2 strains.

reaction | equation | compartment | EC | gene rule | PMID
2HBO: 2-Hydroxybutyrate:NAD+ Oxidoreductase | 2-Hydroxybutyrate + NAD+ <=> 2-Oxobutanoate + H+ + NADH | cytoplasm | 1.1.1.27 | WP_019291434.1 or LG8831_RS0105840 or LG8831_RS0100700 or WP_019293709.1 or LG8831_RS0105045 | -
OBTFL: 2-Oxobutanoate formate lyase | 2-Oxobutanoate + CoA => Formate + Propanoyl-CoA | cytoplasm | 2.3.1.54 | LG8831_RS0108965 | -
PTA2: Phosphate acetyltransferase | phosphate + Propanoyl-CoA => CoA + Propanoyl phosphate | cytoplasm | 2.3.1.8 | LG8831_RS0105625 or WP_004256194.1 | -
PPAKr: Propionate kinase | ADP + Propanoyl phosphate <=> ATP + Propionate | cytoplasm | 2.7.2.1 | LG8831_RS0109640 or WP_019294231.1 or WP_019294232.1 or LG8831_RS0109635 | -
PYRCT: S 2 Methyl 3 oxopropanoyl CoA pyruvate carboxyltransferase | (S)-methylmalonyl-CoA(5-) + Pyruvate <=> Oxaloacetate + Propanoyl-CoA | cytoplasm | - | LG8831_RS0101665 or WP_019293123.1 | -
MALCOAPYRCT: Malonyl CoA pyruvate carboxytransferase | Malonyl-CoA + Pyruvate <=> Acetyl-CoA + Oxaloacetate | cytoplasm | - | WP_019293123.1 or LG8831_RS0101665 | -
MMSAD5: 3-Oxopropanoate:NADP+ oxidoreductase (decarboxylating, CoA-acetylating) | CoA + 3-oxopropanoate + NADP+ <=> H+ + Malonyl-CoA + NADPH | cytoplasm | - | LG8831_RS0110265 or WP_019294325.1 | -

Genes: WP_019291434.1, LG8831_RS0105840, LG8831_RS0100700, WP_019293709.1, LG8831_RS0105045, WP_019293123.1, LG8831_RS0101665, LG8831_RS0110265, WP_019294325.1, LG8831_RS0108965, LG8831_RS0109640, WP_019294231.1, WP_019294232.1, LG8831_RS0109635, LG8831_RS0105625, WP_004256194.1